Metabolic pathways - Verrucosispora sp. NA02020 (part 9 of 9)
KEGG pathway ver01100
Organism: Verrucosispora sp. NA02020 (Prokaryotes > Bacteria > Actinomycetota > Micromonospora)
Genes are placed on KEGG's reference pathway by orthology. The organism may not use every step.

Further reactions:
* Deoxycytidine <=> dCMP. dCMP + H2O <=> Deoxycytidine + Orthophosphate (R01664, EC 3.1.3.5). Catalysed by 5'-nucleotidase: HUT12_31270; 5'-nucleotidase: HUT12_22295; 5'/3'-nucleotidase: HUT12_25500.
* Pyridoxal <=> Pyridoxine. Pyridoxine + NADP+ <=> Pyridoxal + NADPH + H+ (R01708, EC 1.1.1.65). Catalysed by pyridoxine 4-dehydrogenase: HUT12_23955.
* Pyridoxal <=> Pyridoxamine. Pyridoxamine + H2O + Oxygen <=> Pyridoxal + Ammonia + Hydrogen peroxide (R01710, EC 1.4.3.5). Catalysed by pyridoxamine 5'-phosphate oxidase: pdxH.
* Pyridoxal <=> Pyridoxine. Pyridoxine + Oxygen <=> Pyridoxal + Hydrogen peroxide (R01711, EC 1.4.3.5). Catalysed by pyridoxamine 5'-phosphate oxidase: pdxH.
* (R)-S-Lactoylglutathione <=> (R)-Lactate. (R)-S-Lactoylglutathione + H2O <=> Glutathione + (R)-Lactate (R01736, EC 3.1.2.6). Catalysed by hydroxyacylglutathione hydrolase: HUT12_10835.
* O-Acetyl-L-homoserine <=> L-Homocysteine. O-Acetyl-L-homoserine + Thiosulfate + Thioredoxin + H+ <=> L-Homocysteine + Sulfite + Thioredoxin disulfide + Acetate (R02026). Catalysed by cystathionine gamma-synthase: HUT12_04780.
* Imidazole-4-acetaldehyde <=> Imidazole-4-acetate. Imidazole-4-acetaldehyde + NAD+ + H2O <=> Imidazole-4-acetate + NADH + H+ (R04065, EC 1.2.1.3). Catalysed by aldehyde dehydrogenase (NAD+): HUT12_04260, HUT12_14015, HUT12_17280.
* N-Methylhistamine <=> Methylimidazole acetaldehyde. N-Methylhistamine + H2O + Oxygen <=> Methylimidazole acetaldehyde + Ammonia + Hydrogen peroxide (R04674, EC 1.4.3.4). Catalysed by monoamine oxidase: HUT12_18760.
* Nicotinamide-beta-riboside <=> Nicotinamide. Nicotinamide-beta-riboside + Orthophosphate <=> Nicotinamide + alpha-D-Ribose 1-phosphate (R02294, EC 2.4.2.1). Catalysed by purine-nucleoside phosphorylase: deoD.
* Nicotinamide-beta-riboside <=> Nicotinamide D-ribonucleotide. Nicotinamide D-ribonucleotide + H2O <=> Nicotinamide-beta-riboside + Orthophosphate (R02323, EC 3.1.3.5). Catalysed by 5'-nucleotidase: HUT12_31270; 5'-nucleotidase: HUT12_22295; 5'/3'-nucleotidase: HUT12_25500.
* Nicotinamide D-ribonucleotide <=> NAD+. NAD+ + H2O <=> AMP + Nicotinamide D-ribonucleotide (R00103, EC 3.6.1.22). Catalysed by NAD+ diphosphatase: nudC.
* Nicotinamide D-ribonucleotide <=> NAD+. ATP + Nicotinamide D-ribonucleotide <=> Diphosphate + NAD+ (R00137, EC 2.7.7.1, 2.7.7.18). Catalysed by nicotinate-nucleotide adenylyltransferase: HUT12_29295; HTH-type transcriptional regulator, transcriptional repressor of NAD biosynthesis genes: HUT12_23795.
* Nicotinamide D-ribonucleotide <=> Nicotinate D-ribonucleotide. Nicotinamide D-ribonucleotide + H2O <=> Nicotinate D-ribonucleotide + Ammonia (R02322, EC 3.5.1.42). Catalysed by nicotinamide-nucleotide amidase: HUT12_08395.
* Nicotinamide-beta-riboside <=> Nicotinamide D-ribonucleotide. ATP + Nicotinamide-beta-riboside <=> ADP + Nicotinamide D-ribonucleotide (R02324, EC 2.7.1.22). Catalysed by HTH-type transcriptional regulator, transcriptional repressor of NAD biosynthesis genes: HUT12_23795.
* Deoxycytidine <=> Deoxyuridine. Deoxycytidine + H2O <=> Deoxyuridine + Ammonia (R02485, EC 3.5.4.5). Catalysed by cytidine deaminase: HUT12_04175, HUT12_10215.
* Deoxyuridine <=> dUMP. ATP + Deoxyuridine <=> ADP + dUMP (R02099, EC 2.7.1.21). Catalysed by thymidine kinase: HUT12_18045.
* Deoxyuridine <=> dUMP. dUMP + H2O <=> Deoxyuridine + Orthophosphate (R02102, EC 3.1.3.5). Catalysed by 5'-nucleotidase: HUT12_31270; 5'-nucleotidase: HUT12_22295; 5'/3'-nucleotidase: HUT12_25500.
* Deoxyuridine <=> Uracil. Deoxyuridine + Orthophosphate <=> Uracil + 2-Deoxy-D-ribose 1-phosphate (R02484, EC 2.4.2.4, 2.4.2.1). Catalysed by thymidine phosphorylase: HUT12_04180; purine-nucleoside phosphorylase: deoD.
* beta-D-Fructose 6-phosphate <=> alpha-D-Glucose 6-phosphate. alpha-D-Glucose 6-phosphate <=> beta-D-Fructose 6-phosphate (R02740, EC 5.3.1.9). Catalysed by glucose-6-phosphate isomerase: pgi, HUT12_22695.
* 2-Deoxy-D-ribose 5-phosphate <=> D-Glyceraldehyde 3-phosphate. 2-Deoxy-D-ribose 5-phosphate <=> D-Glyceraldehyde 3-phosphate + Acetaldehyde (R01066, EC 4.1.2.4). Catalysed by deoxyribose-phosphate aldolase: deoC (HUT12_04265), deoC (HUT12_15050).
* 2-Deoxy-D-ribose 5-phosphate <=> Deoxyribose. 2-Deoxy-D-ribose 5-phosphate + ADP <=> Deoxyribose + ATP (R02750, EC 2.7.1.15). Catalysed by ribokinase: HUT12_07245.
* 3-Oxoacyl-[acyl-carrier protein] <=> (3R)-3-Hydroxyacyl-[acyl-carrier protein]. (3R)-3-Hydroxyacyl-[acyl-carrier protein] + NADP+ <=> 3-Oxoacyl-[acyl-carrier protein] + NADPH + H+ (R02767, EC 1.1.1.100). Catalysed by 3-oxoacyl-[acyl-carrier protein] reductase: HUT12_00870, HUT12_01575, HUT12_03710, HUT12_03910, HUT12_05395, HUT12_06310, HUT12_09875, HUT12_18845, fabG, HUT12_22515, HUT12_29160.
* (3R)-3-Hydroxyacyl-[acyl-carrier protein] <=> trans-2,3-Dehydroacyl-[acyl-carrier protein]. (3R)-3-Hydroxyacyl-[acyl-carrier protein] <=> trans-2,3-Dehydroacyl-[acyl-carrier protein] + H2O (R10208, EC 4.2.1.59). Catalysed by 3-hydroxyacyl-[acyl-carrier-protein] dehydratase: HUT12_19065.
* UDP-N-acetylmuramoyl-L-alanyl-gamma-D-glutamyl-L-lysine <=> UDPMurNAc(oyl-L-Ala-D-gamma-Glu-L-Lys-D-Ala-D-Ala). ATP + UDP-N-acetylmuramoyl-L-alanyl-gamma-D-glutamyl-L-lysine + D-Alanyl-D-alanine <=> ADP + Orthophosphate + UDPMurNAc(oyl-L-Ala-D-gamma-Glu-L-Lys-D-Ala-D-Ala) (R04573, EC 6.3.2.10). Catalysed by UDP-N-acetylmuramoyl-tripeptide--D-alanyl-D-alanine ligase: HUT12_24285.
* UDPMurNAc(oyl-L-Ala-D-gamma-Glu-L-Lys-D-Ala-D-Ala) <=> MurAc(oyl-L-Ala-D-gamma-Glu-L-Lys-D-Ala-D-Ala)-diphospho-undecaprenol. UDPMurNAc(oyl-L-Ala-D-gamma-Glu-L-Lys-D-Ala-D-Ala) + di-trans,poly-cis-Undecaprenyl phosphate <=> UMP + MurAc(oyl-L-Ala-D-gamma-Glu-L-Lys-D-Ala-D-Ala)-diphospho-undecaprenol (R05629, EC 2.7.8.13). Catalysed by phospho-N-acetylmuramoyl-pentapeptide-transferase: HUT12_24280.
* MurAc(oyl-L-Ala-D-gamma-Glu-L-Lys-D-Ala-D-Ala)-diphospho-undecaprenol <=> Undecaprenyl-diphospho-N-acetylmuramoyl-(N-acetylglucosamine)-L-alanyl-gamma-D-glutamyl-L-lysyl-D-alanyl-D-alanine. MurAc(oyl-L-Ala-D-gamma-Glu-L-Lys-D-Ala-D-Ala)-diphospho-undecaprenol + UDP-N-acetyl-alpha-D-glucosamine <=> Undecaprenyl-diphospho-N-acetylmuramoyl-(N-acetylglucosamine)-L-alanyl-gamma-D-glutamyl-L-lysyl-D-alanyl-D-alanine + UDP (R05662, EC 2.4.1.227). Catalysed by UDP-N-acetylglucosamine--N-acetylmuramyl-(pentapeptide) pyrophosphoryl-undecaprenol N-acetylglucosamine transferase: murG.
* Undecaprenyl-diphospho-N-acetylmuramoyl-(N-acetylglucosamine)-L-alanyl-gamma-D-glutamyl-L-lysyl-D-alanyl-D-alanine <=> Undecaprenyl-diphospho-N-acetylmuramoyl-(N-acetylglucosamine)-L-alanyl-D-isoglutaminyl-L-lysyl-D-alanyl-D-alanine. ATP + Undecaprenyl-diphospho-N-acetylmuramoyl-(N-acetylglucosamine)-L-alanyl-gamma-D-glutamyl-L-lysyl-D-alanyl-D-alanine + Ammonia <=> ADP + Orthophosphate + Undecaprenyl-diphospho-N-acetylmuramoyl-(N-acetylglucosamine)-L-alanyl-D-isoglutaminyl-L-lysyl-D-alanyl-D-alanine (R05030, EC 6.3.5.13). Catalysed by lipid II isoglutaminyl synthase (glutamine-hydrolysing): HUT12_24320; lipid II isoglutaminyl synthase (glutamine-hydrolysing): HUT12_24315.
* XTP <=> Xanthosine 5'-phosphate. XTP + H2O <=> Xanthosine 5'-phosphate + Diphosphate (R02720, EC 3.6.1.66). Catalysed by XTP/dITP diphosphohydrolase: rdgB.
* 5-Hydroxyindoleacetaldehyde <=> Serotonin. Serotonin + H2O + Oxygen <=> 5-Hydroxyindoleacetaldehyde + Ammonia + Hydrogen peroxide (R02908, EC 1.4.3.4). Catalysed by monoamine oxidase: HUT12_18760.
* Pantetheine <=> Pantetheine 4'-phosphate. ATP + Pantetheine <=> ADP + Pantetheine 4'-phosphate (R02971, EC 2.7.1.33). Catalysed by type III pantothenate kinase: HUT12_30280.
* Vinylacetyl-CoA <=> Crotonoyl-CoA (R03031, EC 5.3.3.3). Catalysed by 4-hydroxybutyryl-CoA dehydratase / vinylacetyl-CoA-Delta-isomerase: HUT12_14055.
* UDP-N-acetylmuramoyl-L-alanine <=> UDP-N-acetylmuramate. ATP + UDP-N-acetylmuramate + L-Alanine <=> ADP + Orthophosphate + UDP-N-acetylmuramoyl-L-alanine (R03193, EC 6.3.2.8). Catalysed by UDP-N-acetylmuramate--alanine ligase: murC (HUT12_24265).
* O-Acetyl-L-homoserine <=> L-Cystathionine. O-Acetyl-L-homoserine + L-Cysteine <=> L-Cystathionine + Acetate (R03217, EC 2.5.1.48). Catalysed by cystathionine gamma-synthase: HUT12_04780.
* 4-Trimethylammoniobutanal <=> 4-Trimethylammoniobutanoate. 4-Trimethylammoniobutanal + NAD+ + H2O <=> 4-Trimethylammoniobutanoate + NADH + H+ (R03283, EC 1.2.1.3). Catalysed by aldehyde dehydrogenase (NAD+): HUT12_04260, HUT12_14015, HUT12_17280.
* 2-Carboxy-2,5-dihydro-5-oxofuran-2-acetate <=> 3-Carboxy-cis,cis-muconate (R03307, EC 5.5.1.2). Catalysed by 3-carboxy-cis,cis-muconate cycloisomerase: purB (HUT12_13625), pcaB (HUT12_17350).
* 3-Carboxy-cis,cis-muconate <=> 3,4-Dihydroxybenzoate. 3,4-Dihydroxybenzoate + Oxygen <=> 3-Carboxy-cis,cis-muconate (R01631, EC 1.13.11.3). Catalysed by protocatechuate 3,4-dioxygenase, alpha subunit: pcaG (HUT12_17345); protocatechuate 3,4-dioxygenase, beta subunit: pcaH (HUT12_17340).
* (R)-3-(4-Hydroxyphenyl)lactate <=> 3-(4-Hydroxyphenyl)pyruvate. (R)-3-(4-Hydroxyphenyl)lactate + NAD+ <=> 3-(4-Hydroxyphenyl)pyruvate + NADH + H+ (R03337, EC 1.1.1.237). Catalysed by hydroxycarboxylate dehydrogenase B: HUT12_13325.
* (R)-3-(4-Hydroxyphenyl)lactate <=> 3-(4-Hydroxyphenyl)pyruvate. (R)-3-(4-Hydroxyphenyl)lactate + NADP+ <=> 3-(4-Hydroxyphenyl)pyruvate + NADPH + H+ (R03339, EC 1.1.1.237). Catalysed by hydroxycarboxylate dehydrogenase B: HUT12_13325.
* 3-(2,3-Dihydroxyphenyl)propanoate <=> 2-Hydroxy-6-oxonona-2,4-diene-1,9-dioate. 3-(2,3-Dihydroxyphenyl)propanoate + Oxygen <=> 2-Hydroxy-6-oxonona-2,4-diene-1,9-dioate (R04376, EC 1.13.11.16). Catalysed by 2,3-dihydroxyphenylpropionate 1,2-dioxygenase: HUT12_12185.
* 2-Carboxy-2,5-dihydro-5-oxofuran-2-acetate <=> 2-Oxo-2,3-dihydrofuran-5-acetate. 2-Carboxy-2,5-dihydro-5-oxofuran-2-acetate <=> 2-Oxo-2,3-dihydrofuran-5-acetate + CO2 (R03470, EC 4.1.1.44). Catalysed by 4-carboxymuconolactone decarboxylase: pcaC (HUT12_17360).
* 3'-AMP <=> Adenosine. 3'-AMP + H2O <=> Adenosine + Orthophosphate (R01562, EC 3.1.3.6). Catalysed by 5'/3'-nucleotidase: HUT12_25500.
* 3'-UMP <=> Uridine. 3'-UMP + H2O <=> Uridine + Orthophosphate (R01877, EC 3.1.3.6). Catalysed by 5'/3'-nucleotidase: HUT12_25500.
* Carbamate <=> Carbamoyl phosphate. ATP + Carbamate <=> ADP + Carbamoyl phosphate (R01395, EC 6.3.5.5). Catalysed by carbamoyl-phosphate synthase large subunit: carB; carbamoyl-phosphate synthase small subunit: carA.
* D-Allose 6-phosphate <=> D-Allulose 6-phosphate (R09030, EC 5.3.1.6). Catalysed by ribose 5-phosphate isomerase B: HUT12_26000.
* L-Selenocysteine <=> L-Alanine + Hydrogen selenide. L-Selenocysteine + Reduced acceptor <=> Hydrogen selenide + L-Alanine + Acceptor (R03599, EC 4.4.1.16). Catalysed by cysteine desulfurase / selenocysteine lyase: HUT12_22635.
* Hydrogen selenide <=> Selenophosphoric acid. ATP + Hydrogen selenide + H2O <=> AMP + Selenophosphoric acid + Orthophosphate (R03595, EC 2.7.9.3). Catalysed by selenide, water dikinase: selD (HUT12_08620).
* Selenophosphoric acid <=> L-Selenocysteinyl-tRNA(Sec). L-Seryl-tRNA(Sec) + Selenophosphoric acid <=> L-Selenocysteinyl-tRNA(Sec) + Orthophosphate (R08219, EC 2.9.1.1). Catalysed by L-seryl-tRNA(Ser) seleniumtransferase: HUT12_18370.
* 2-Dehydro-3-deoxy-L-fuconate <=> L-Fuconate. L-Fuconate <=> 2-Dehydro-3-deoxy-L-fuconate + H2O (R03688, EC 4.2.1.68). Catalysed by L-fuconate dehydratase: HUT12_15625, HUT12_20895.
* Aminoacetone <=> Methylglyoxal. Aminoacetone + H2O + Oxygen <=> Methylglyoxal + Ammonia + Hydrogen peroxide (R02529, EC 1.4.3.4). Catalysed by monoamine oxidase: HUT12_18760.
* Phylloquinone <=> Phylloquinol. Phylloquinone + NADH + H+ <=> Phylloquinol + NAD+ (R03816, EC 1.6.5.2). Catalysed by NAD(P)H dehydrogenase (quinone): HUT12_21500; NAD(P)H dehydrogenase (quinone): wrbA; NAD(P)H dehydrogenase (quinone): HUT12_03545.
* Glutaminyl-tRNA <=> L-Glutamyl-tRNA(Gln). Glutaminyl-tRNA + L-Glutamate + Orthophosphate + ADP <=> L-Glutamyl-tRNA(Gln) + L-Glutamine + ATP + H2O (R03905, EC 6.3.5.7). Catalysed by aspartyl-tRNA(Asn)/glutamyl-tRNA(Gln) amidotransferase subunit A: gatA (HUT12_07380); aspartyl-tRNA(Asn)/glutamyl-tRNA(Gln) amidotransferase subunit B: gatB (HUT12_07390); aspartyl-tRNA(Asn)/glutamyl-tRNA(Gln) amidotransferase subunit C: gatC (HUT12_07375).
* 3'-CMP <=> Cytidine. 3'-CMP + H2O <=> Cytidine + Orthophosphate (R02370, EC 3.1.3.6). Catalysed by 5'/3'-nucleotidase: HUT12_25500.
* 2-Hydroxyglutarate <=> 2-Hydroxyglutaryl-CoA. Acetyl-CoA + 2-Hydroxyglutarate <=> Acetate + 2-Hydroxyglutaryl-CoA (R04000, EC 2.8.3.12). Catalysed by glutaconate CoA-transferase, subunit A: HUT12_17330; glutaconate CoA-transferase, subunit B: HUT12_17335.
* 3-Hydroxyisovaleryl-CoA <=> 3-Methylcrotonyl-CoA. 3-Hydroxyisovaleryl-CoA <=> 3-Methylcrotonyl-CoA + H2O (R04137, EC 4.2.1.17). Catalysed by enoyl-CoA hydratase: HUT12_07275.
* Globoside <=> alpha-D-Galactosyl-(1->4)-beta-D-galactosyl-(1->4)-beta-D-glucosyl-(1<->1)-ceramide. alpha-D-Galactosyl-(1->4)-beta-D-galactosyl-(1->4)-beta-D-glucosyl-(1<->1)-ceramide + N-Acetyl-D-galactosamine <=> Globoside + H2O (R04184, EC 3.2.1.52). Catalysed by hexosaminidase: HUT12_25910.
* alpha-D-Galactosyl-(1->4)-beta-D-galactosyl-(1->4)-beta-D-glucosyl-(1<->1)-ceramide <=> Lactosylceramide. alpha-D-Galactosyl-(1->4)-beta-D-galactosyl-(1->4)-beta-D-glucosyl-(1<->1)-ceramide + H2O <=> D-Galactose + Lactosylceramide (R03618, EC 3.2.1.22). Catalysed by alpha-galactosidase: HUT12_15540.
* (2S,3S)-3-Hydroxy-2-methylbutanoyl-CoA <=> 2-Methylbut-2-enoyl-CoA. (2S,3S)-3-Hydroxy-2-methylbutanoyl-CoA <=> 2-Methylbut-2-enoyl-CoA + H2O (R04204, EC 4.2.1.17). Catalysed by enoyl-CoA hydratase: HUT12_07275.
* 2-Methylbut-2-enoyl-CoA <=> (S)-2-Methylbutanoyl-CoA. (S)-2-Methylbutanoyl-CoA + Acceptor <=> 2-Methylbut-2-enoyl-CoA + Reduced acceptor (R03172, EC 1.3.8.5, 1.3.8.7). Catalysed by acyl-CoA dehydrogenase: HUT12_06210, HUT12_09155, HUT12_14110, HUT12_17290, HUT12_30555, HUT12_31225; short-chain 2-methylacyl-CoA dehydrogenase: HUT12_00240.
* N-Acetyl-D-galactosaminyl-(N-acetylneuraminyl)-D-galactosyl-D-glucosylceramide <=> GM3. N-Acetyl-D-galactosaminyl-(N-acetylneuraminyl)-D-galactosyl-D-glucosylceramide + H2O <=> GM3 + N-Acetyl-D-galactosamine (R04586, EC 3.2.1.52). Catalysed by hexosaminidase: HUT12_25910.
* 3-(3-Hydroxyphenyl)propanoic acid <=> 3-(2,3-Dihydroxyphenyl)propanoate. 3-(3-Hydroxyphenyl)propanoic acid + Oxygen + NADH + H+ <=> 3-(2,3-Dihydroxyphenyl)propanoate + H2O + NAD+ (R06786, EC 1.14.13.127). Catalysed by 3-(3-hydroxy-phenyl)propionate hydroxylase: HUT12_16845.
* Phenylpropanoate <=> cis-3-(Carboxy-ethyl)-3,5-cyclo-hexadiene-1,2-diol. Phenylpropanoate + Oxygen + NADH + H+ <=> cis-3-(Carboxy-ethyl)-3,5-cyclo-hexadiene-1,2-diol + NAD+ (R06782, EC 1.14.12.19). Catalysed by 3-phenylpropionate/trans-cinnamate dioxygenase ferredoxin component: HUT12_22645.
* 5-Hydroxyindoleacetaldehyde <=> 5-Hydroxyindoleacetate. 5-Hydroxyindoleacetaldehyde + NAD+ + H2O <=> 5-Hydroxyindoleacetate + H+ + NADH (R04903, EC 1.2.1.3). Catalysed by aldehyde dehydrogenase (NAD+): HUT12_04260, HUT12_14015, HUT12_17280.
* 5-Hydroxykynurenamine <=> 4,6-Dihydroxyquinoline. 5-Hydroxykynurenamine + H2O + Oxygen <=> 4,6-Dihydroxyquinoline + Ammonia + Hydrogen peroxide + H2O (R04908, EC 1.4.3.4). Catalysed by monoamine oxidase: HUT12_18760.
* 5-Hydroxykynurenamine <=> 5-Hydroxykynurenine. 5-Hydroxykynurenamine + CO2 <=> 5-Hydroxykynurenine (R04909, EC 4.1.1.28). Catalysed by aromatic-L-amino-acid/L-tryptophan decarboxylase: HUT12_23925.
* Se-Methyl-L-selenocysteine <=> Methaneselenol. Se-Methyl-L-selenocysteine + H2O <=> Pyruvate + Ammonia + Methaneselenol (R09366, EC 4.4.1.1). Catalysed by cystathionine gamma-lyase: HUT12_07705.
* L-Selenocysteine <=> L-Selenocystathionine. O-Phosphorylhomoserine + L-Selenocysteine <=> L-Selenocystathionine + Orthophosphate (R04944, EC 2.5.1.48). Catalysed by cystathionine gamma-synthase: HUT12_04780.
* L-Selenocystathionine <=> Selenohomocysteine. L-Selenocystathionine + H2O <=> Selenohomocysteine + Ammonia + Pyruvate (R04941, EC 4.4.1.13). Catalysed by cysteine-S-conjugate beta-lyase: HUT12_13840.
* Selenohomocysteine <=> L-Selenomethionine. Selenohomocysteine + 5-Methyltetrahydropteroyltri-L-glutamate <=> L-Selenomethionine + Tetrahydropteroyltri-L-glutamate (R09365, EC 2.1.1.13, 2.1.1.14). Catalysed by 5-methyltetrahydrofolate--homocysteine methyltransferase: metH; 5-methyltetrahydropteroyltriglutamate--homocysteine methyltransferase: metE.
* L-Selenomethionine <=> Methaneselenol. L-Selenomethionine + H2O <=> Methaneselenol + Ammonia + 2-Oxobutanoate (R04770, EC 4.4.1.1, 4.4.1.11). Catalysed by cystathionine gamma-lyase: HUT12_07705; methionine-gamma-lyase: HUT12_23905.
* L-Selenomethionine <=> Selenomethionyl-tRNA(Met). ATP + L-Selenomethionine + tRNA(Met) <=> AMP + Diphosphate + Selenomethionyl-tRNA(Met) (R04773, EC 6.1.1.10). Catalysed by methionyl-tRNA synthetase: HUT12_03990.
* L-Selenocysteine <=> L-Selenocystathionine. O-Succinyl-L-homoserine + L-Selenocysteine <=> L-Selenocystathionine + Succinate (R04946, EC 2.5.1.48). Catalysed by cystathionine gamma-synthase: HUT12_04780.
* GA2 <=> Lactosylceramide. GA2 + H2O <=> Lactosylceramide + N-Acetyl-D-galactosamine (R03492, EC 3.2.1.52). Catalysed by hexosaminidase: HUT12_25910.
* Guanosine 3'-phosphate <=> Guanosine. Guanosine 3'-phosphate + H2O <=> Guanosine + Orthophosphate (R02148, EC 3.1.3.6). Catalysed by 5'/3'-nucleotidase: HUT12_25500.
* trans-3-Chloroacrylic acid <=> trans-3-Chloroallyl aldehyde. trans-3-Chloroallyl aldehyde + H2O <=> trans-3-Chloroacrylic acid + 2 H+ (R05237, EC 1.2.1.3). Catalysed by aldehyde dehydrogenase (NAD+): HUT12_04260, HUT12_14015, HUT12_17280.
* trans-3-Chloroallyl aldehyde <=> trans-3-Chloro-2-propene-1-ol. trans-3-Chloro-2-propene-1-ol + NAD+ <=> trans-3-Chloroallyl aldehyde + NADH + H+ (R05233, EC 1.1.1.1). Catalysed by alcohol dehydrogenase, propanol-preferring: HUT12_09800, HUT12_16840.
* cis-3-Chloroacrylic acid <=> cis-3-Chloroallyl aldehyde. cis-3-Chloroallyl aldehyde + H2O <=> cis-3-Chloroacrylic acid + 2 H+ (R05238, EC 1.2.1.3). Catalysed by aldehyde dehydrogenase (NAD+): HUT12_04260, HUT12_14015, HUT12_17280.
* cis-3-Chloroallyl aldehyde <=> cis-3-Chloro-2-propene-1-ol. cis-3-Chloro-2-propene-1-ol + NAD+ <=> cis-3-Chloroallyl aldehyde + NADH + H+ (R05234, EC 1.1.1.1). Catalysed by alcohol dehydrogenase, propanol-preferring: HUT12_09800, HUT12_16840.
* Chloroacetic acid <=> Chloroacetaldehyde. Chloroacetaldehyde + NAD+ + H2O <=> Chloroacetic acid + NADH + H+ (R05286, EC 1.2.1.3). Catalysed by aldehyde dehydrogenase (NAD+): HUT12_04260, HUT12_14015, HUT12_17280.
* Chloroacetic acid <=> Glycolate. Chloroacetic acid + H2O <=> Glycolate + Hydrochloric acid (R05287, EC 3.8.1.3). Catalysed by haloacetate dehalogenase: HUT12_14925.
* cis-2-Chloro-4-carboxymethylenebut-2-en-1,4-olide <=> 2-Chloromaleylacetate. cis-2-Chloro-4-carboxymethylenebut-2-en-1,4-olide + H2O <=> 2-Chloromaleylacetate (R05511, EC 3.1.1.45). Catalysed by carboxymethylenebutenolidase: HUT12_04645.
* Biuret <=> Urea-1-carboxylate. Biuret + H2O <=> Urea-1-carboxylate + Ammonia (R05563, EC 3.5.1.84). Catalysed by biuret amidohydrolase: HUT12_08910.
* Cobalt-precorrin 3 <=> Cobalt-precorrin 4. Cobalt-precorrin 3 + S-Adenosyl-L-methionine <=> Cobalt-precorrin 4 + S-Adenosyl-L-homocysteine (R05809, EC 2.1.1.131). Catalysed by precorrin-2 C20-methyltransferase / precorrin-3B C17-methyltransferase: HUT12_15100.
* L-Allothreonine <=> Glycine. L-Allothreonine <=> Glycine + Acetaldehyde (R06171, EC 4.1.2.48). Catalysed by threonine aldolase: HUT12_24480.
* 4-Fluoromuconolactone <=> 2-Maleylacetate. 4-Fluoromuconolactone + H2O <=> 2-Maleylacetate + Hydrofluoric acid (R08121, EC 3.1.1.45). Catalysed by carboxymethylenebutenolidase: HUT12_04645.
* 7,9,12-Decaketide intermediate 4 <=> 7,9,12-Decaketide intermediate 5. 7,9,12-Decaketide intermediate 4 + NADPH + H+ <=> 7,9,12-Decaketide intermediate 5 + NADP+ (R09264, EC 1.1.1.-). Catalysed by ketoreductase: HUT12_05275.
* 1D-chiro-Inositol <=> 1-Keto-D-chiro-inositol. 1D-chiro-Inositol + NAD+ <=> 1-Keto-D-chiro-inositol + NADH + H+ (R09951, EC 1.1.1.369). Catalysed by myo-inositol 2-dehydrogenase / D-chiro-inositol 1-dehydrogenase: HUT12_31255.
* Linamarin <=> Acetone cyanohydrin. Linamarin + H2O <=> Acetone cyanohydrin + beta-D-Glucose (R10040, EC 3.2.1.21). Catalysed by beta-glucosidase: HUT12_17945; beta-glucosidase: HUT12_09140, HUT12_19710, HUT12_21395, HUT12_22005, HUT12_25410, HUT12_29530.
* (S)-2-Aminobutanoate <=> 2-Oxobutanoate. (S)-2-Aminobutanoate + 2-Oxoglutarate <=> 2-Oxobutanoate + L-Glutamate (R10991, EC 2.6.1.42). Catalysed by branched-chain amino acid aminotransferase: HUT12_07560.
* (S)-2-Aminobutanoate <=> gamma-L-Glutamyl-L-2-aminobutyrate. ATP + L-Glutamate + (S)-2-Aminobutanoate <=> ADP + Orthophosphate + gamma-L-Glutamyl-L-2-aminobutyrate (R10993, EC 6.3.2.2). Catalysed by glutamate---cysteine ligase: HUT12_20345.
* Acyl-[acyl-carrier protein] <=> Acyl phosphate. Acyl-[acyl-carrier protein] + Orthophosphate <=> Acyl phosphate + Acyl-carrier protein (R12240, EC 2.3.1.274). Catalysed by phosphate acyltransferase: HUT12_07820.
* UDP-N-acetylmuramoyl-L-alanine <=> UDP-N-acetyl-alpha-D-muramoyl-L-alanyl-L-glutamate. ATP + UDP-N-acetylmuramoyl-L-alanine + L-Glutamate <=> ADP + Orthophosphate + UDP-N-acetyl-alpha-D-muramoyl-L-alanyl-L-glutamate (R12272, EC 6.3.2.53). Catalysed by UDP-N-acetylmuramoyl-L-alanine---L-glutamate ligase: HUT12_22125.
* UDP-N-acetyl-alpha-D-muramoyl-L-alanyl-L-glutamate <=> UDP-N-acetylmuramoyl-L-alanyl-D-glutamate. ATP + UDP-N-acetyl-alpha-D-muramoyl-L-alanyl-L-glutamate + H2O <=> AMP + Diphosphate + UDP-N-acetylmuramoyl-L-alanyl-D-glutamate (R12271, EC 5.1.1.23). Catalysed by UDP-N-acetyl-alpha-D-muramoyl-L-alanyl-L-glutamate epimerase: HUT12_22130.
* Daidzin <=> Daidzein. Daidzin + H2O <=> Daidzein + beta-D-Glucose (R13051, EC 3.2.1.21). Catalysed by beta-glucosidase: HUT12_17945; beta-glucosidase: HUT12_09140, HUT12_19710, HUT12_21395, HUT12_22005, HUT12_25410, HUT12_29530.
* Triuret <=> 1-Carboxybiuret. Triuret + H2O <=> 1-Carboxybiuret + Ammonia (R13636, EC 3.5.2.-). Catalysed by triuret hydrolase: HUT12_08915.
* Acyl-[acyl-carrier protein] + Malonyl-[acyl-carrier protein] <=> 3-Oxoacyl-[acyl-carrier protein] + CO2 + Acyl-carrier protein (R02768, EC 2.3.1.179). Catalysed by 3-oxoacyl-[acyl-carrier-protein] synthase II: HUT12_18835, HUT12_18840, HUT12_18850, HUT12_19040, HUT12_19045, HUT12_19050, HUT12_19055, fabF.

Other genes on the map:
* HUT12_04040: acyl-CoA desaturase [K00507; EC 1.14.19.1]
* atpB (HUT12_26765): F0F1 ATP synthase subunit A [K02108]
* HUT12_26755: F0F1 ATP synthase subunit B [K02109]
* atpE (HUT12_26760): ATP synthase F0 subunit C [K02110]
* HUT12_26745: F0F1 ATP synthase subunit alpha [K02111; EC 7.1.2.2, 7.2.2.1]
* atpD (HUT12_26735): F0F1 ATP synthase subunit beta [K02112; EC 7.1.2.2, 7.2.2.1]
* HUT12_26750: F0F1 ATP synthase subunit delta [K02113]
* HUT12_26725: F0F1 ATP synthase subunit epsilon [K02114]
* HUT12_26740: F0F1 ATP synthase subunit gamma [K02115]
* ctaD (HUT12_06835): cytochrome c oxidase subunit I [K02274; EC 7.1.1.9]
* ctaD (HUT12_19975): cytochrome c oxidase subunit I [K02274; EC 7.1.1.9]
* coxB (HUT12_24745): cytochrome c oxidase subunit II [K02275; EC 7.1.1.9]
* HUT12_24715: heme-copper oxidase subunit III [K02276; EC 7.1.1.9]
* HUT12_24295: penicillin-binding protein 2 [K03587; EC 3.4.16.4]
* HUT12_04680: NAD(P)/FAD-dependent oxidoreductase [K03885; EC 1.6.5.9]
* HUT12_14175: NAD(P)/FAD-dependent oxidoreductase [K03885; EC 1.6.5.9]
* HUT12_20195: NAD(P)/FAD-dependent oxidoreductase [K03885; EC 1.6.5.9]
* HUT12_24710: c-type cytochrome [K03889; EC 7.1.1.8]
* HUT12_24705: Rieske 2Fe-2S domain-containing protein [K03890; EC 7.1.1.8]
* HUT12_24700: cytochrome b N-terminal domain-containing protein [K03891; EC 7.1.1.8]
* HUT12_00355: penicillin-binding protein 2 [K05364]
* HUT12_17535: D-alanyl-D-alanine carboxypeptidase [K07258; EC 3.4.16.4]
* HUT12_17540: D-alanyl-D-alanine carboxypeptidase [K07258; EC 3.4.16.4]
* dacB (HUT12_30475): D-alanyl-D-alanine carboxypeptidase/D-alanyl-D-alanine-endopeptidase [K07259; EC 3.4.16.4, 3.4.21.-]
* HUT12_14690: ThuA domain-containing protein [K08738]
* HUT12_28265: ThuA domain-containing protein [K08738]
* HUT12_27260: glycosyltransferase family 39 protein [K14340; EC 2.4.1.-]
* HUT12_18875: DUF1702 family protein [K21161]
* HUT12_18820: CRTAC1 family protein [K21162]
* HUT12_18825: enediyne biosynthesis protein UnbU [K21163]
* HUT12_16865: STM4012 family radical SAM protein [K21168]
* HUT12_06275: flavin reductase family protein [K21297; EC 1.5.1.36]
* HUT12_17385: acyl-CoA desaturase [K22769; EC 1.14.19.-]
* HUT12_17380: ferredoxin reductase [K22770]
* HUT12_28650: glucose 1-dehydrogenase [K22969; EC 1.1.1.47]
* HUT12_24740: cytochrome c oxidase subunit 4 [K27109; EC 7.1.1.9]

Modules complete in this genome:
* Valine/isoleucine biosynthesis, pyruvate => valine / 2-oxobutanoate => isoleucine (M00019)
* Riboflavin biosynthesis, plants and bacteria, GTP => riboflavin/FMN/FAD (M00125)
* C10-C20 isoprenoid biosynthesis, bacteria (M00364)
* C10-C20 isoprenoid biosynthesis, archaea (M00365)
* Histidine biosynthesis, PRPP => histidine (M00026)
* Ornithine biosynthesis, glutamate => ornithine (M00028)
* Methionine degradation (M00035)
* De novo purine biosynthesis, PRPP + glutamine => IMP (M00048)
* Adenine ribonucleotide biosynthesis, IMP => ADP,ATP (M00049)
* Guanine ribonucleotide biosynthesis, IMP => GDP,GTP (M00050)
* Pyrimidine ribonucleotide biosynthesis, UMP => UDP/UTP,CDP/CTP (M00052)
* Deoxyribonucleotide biosynthesis, ADP/GDP/CDP/UDP => dATP/dGTP/dCTP/dUTP (M00053)
* beta-Oxidation, acyl-CoA synthesis (M00086)
* Glucuronate degradation, glucuronate => pyruvate + glyceraldehyde-3P (M00061)
* Cysteine biosynthesis, homocysteine + serine => cysteine (M00338)
* Formaldehyde assimilation, ribulose monophosphate pathway (M00345)
* NADH:quinone oxidoreductase, prokaryotes (M00144)
* Citrate cycle, first carbon oxidation, oxaloacetate => 2-oxoglutarate (M00010)
* Citrate cycle, second carbon oxidation, 2-oxoglutarate => oxaloacetate (M00011)
* Glyoxylate cycle (M00012)
* Glycolysis, core module involving three-carbon compounds (M00002)
* Gluconeogenesis, oxaloacetate => fructose-6P (M00003)
* Pentose phosphate pathway (Pentose phosphate cycle) (M00004)
* PRPP biosynthesis, ribose-5P => PRPP (M00005)
* Pentose phosphate pathway, oxidative phase, glucose-6P => ribulose-5P (M00006)
* Glycolysis (Embden-Meyerhof pathway), glucose => pyruvate (M00001)
* NAD biosynthesis, aspartate => quinolinate => NAD (M00115)
* Pantothenate biosynthesis, valine/L-aspartate => pantothenate (M00119)
* Pentose phosphate pathway, non-oxidative phase, fructose-6P => ribose-5P (M00007)
* Citrate cycle (TCA cycle, Krebs cycle) (M00009)
* Proline biosynthesis, glutamate => proline (M00015)
* Lysine biosynthesis, succinyl-DAP pathway, aspartate => lysine (M00016)
* Threonine biosynthesis, aspartate => homoserine => threonine (M00018)
* Coenzyme A biosynthesis, pantothenate => CoA (M00120)
* Heme biosynthesis, plants and bacteria, glutamate => heme (M00121)
* Biotin biosynthesis, pimeloyl-ACP/CoA => biotin (M00123)
* C5 isoprenoid biosynthesis, non-mevalonate pathway (M00096)
* Lycopene biosynthesis, geranylgeranyl-PP => lycopene (M00097)
* Type II polyketide backbone biosynthesis, acyl-CoA + malonyl-CoA => polyketide (M00778)
* Trans-cinnamate degradation, trans-cinnamate => acetyl-CoA (M00545)
* Cytochrome bc1 complex respiratory unit (M00151)
* Cytochrome c oxidase, prokaryotes (M00155)
* UDP-Glc biosynthesis, Glc => UDP-Glc (M00549)
* Glycine cleavage system (M00621)
* Galactose degradation, Leloir pathway, galactose => alpha-D-glucose-1P (M00632)
* UDP-Gal biosynthesis, Gal => UDP-Gal (M00554)
* Isoleucine biosynthesis, threonine => 2-oxobutanoate => isoleucine (M00570)
* F-type ATPase, prokaryotes and chloroplasts (M00157)
* Phosphate acetyltransferase-acetate kinase pathway, acetyl-CoA => acetate (M00579)
* Leucine biosynthesis, 2-oxoisovalerate => 2-oxoisocaproate (M00432)
* CAM (Crassulacean acid metabolism), dark (M00168)
* Pyruvate oxidation, pyruvate => acetyl-CoA (M00307)
* Phosphatidylethanolamine (PE) biosynthesis, PA => PS => PE (M00093)
* Arginine biosynthesis, ornithine => arginine (M00844)
* Siroheme biosynthesis, glutamyl-tRNA => siroheme (M00846)
* dTDP-L-Rha biosynthesis, Glc-1P => dTDP-L-Rha (M00793)
* Glycogen biosynthesis, glucose-1P => glycogen/starch (M00854)
* Lipoic acid biosynthesis, plants and bacteria, octanoyl-ACP => dihydrolipoyl-E2/H (M00881)
* Pyrimidine deoxyribonucleotide biosynthesis, UDP => dTTP (M00938)
* Proline degradation, proline => glutamate (M00970)
* Proline metabolism (M00972)
* Heme biosynthesis, bacteria, glutamyl-tRNA => coproporphyrin III => heme (M00926)
* UDP-GlcNAc biosynthesis, prokaryotes, Fru-6P => UDP-GlcNAc (M00909)
* Pyridoxal phosphate biosynthesis, R5P + glyceraldehyde-3P + glutamine => pyridoxal-P (M00916)
* Menaquinone biosynthesis, futalosine pathway (M00930)
* UDP-MurNAc biosynthesis, Fru-6P => UDP-MurNAc (M00995)
* Deferoxamine biosynthesis, lysine => deferoxamine E/B (M01053)
* UDP-GlcA/GalA biosynthesis, UDP-Glc => UDP-GlcA => UDP-GalA (M00999)
* Ornithine-ammonia cycle (M00978)
* GDP-D-Rha4N biosynthesis, Fru-6P => GDP-D-Rha4N (M01006)
* UDP-ManNAcA biosynthesis, UDP-GlcNAc => UDP-ManNAcA (M01014)
* GDP-Man biosynthesis, Fru-6P => GDP-Man (M01000)

Related pathways:
* Glycolysis / Gluconeogenesis; Citrate cycle (TCA cycle); Pentose phosphate pathway; Pentose and glucuronate interconversions; Fructose and mannose metabolism; Galactose metabolism; Ascorbate and aldarate metabolism; Fatty acid biosynthesis; Fatty acid degradation; Secondary bile acid biosynthesis; Ubiquinone and other terpenoid-quinone biosynthesis; Oxidative phosphorylation; Arginine biosynthesis; Purine metabolism; Pyrimidine metabolism; Alanine, aspartate and glutamate metabolism; Tetracycline biosynthesis; Glycine, serine and threonine metabolism; Monobactam biosynthesis; Cysteine and methionine metabolism; Valine, leucine and isoleucine degradation; Valine, leucine and isoleucine biosynthesis; Lysine biosynthesis; Lysine degradation; Penicillin and cephalosporin biosynthesis; Arginine and proline metabolism; Carbapenem biosynthesis; Histidine metabolism; Tyrosine metabolism; Phenylalanine metabolism; Chlorocyclohexane and chlorobenzene degradation; Benzoate degradation; Fluorobenzoate degradation; Tryptophan metabolism; Phenylalanine, tyrosine and tryptophan biosynthesis; Novobiocin biosynthesis; Phenazine biosynthesis; beta-Alanine metabolism; Taurine and hypotaurine metabolism; Selenocompound metabolism; Cyanoamino acid metabolism; D-Amino acid metabolism; Glutathione metabolism; Starch and sucrose metabolism; Other glycan degradation; Other types of O-glycan biosynthesis; Mannose type O-glycan biosynthesis; Amino sugar and nucleotide sugar metabolism; Streptomycin biosynthesis; Polyketide sugar unit biosynthesis; Acarbose and validamycin biosynthesis; Lipopolysaccharide biosynthesis; O-Antigen nucleotide sugar biosynthesis; Exopolysaccharide biosynthesis; Peptidoglycan biosynthesis; Teichoic acid biosynthesis; Glycerolipid metabolism; Inositol phosphate metabolism; Glycerophospholipid metabolism; alpha-Linolenic acid metabolism; Sphingolipid metabolism; Pyruvate metabolism; Dioxin degradation; Xylene degradation; Toluene degradation; Chloroalkane and chloroalkene degradation; Naphthalene degradation; Aminobenzoate degradation; Glyoxylate and dicarboxylate metabolism; Nitrotoluene degradation; Propanoate metabolism; Styrene degradation; Butanoate metabolism; C5-Branched dibasic acid metabolism; One carbon pool by folate; Methane metabolism; Carbon fixation by Calvin cycle; Other carbon fixation pathways; Thiamine metabolism; Riboflavin metabolism; Vitamin B6 metabolism; Nicotinate and nicotinamide metabolism; Pantothenate and CoA biosynthesis; Biotin metabolism; Lipoic acid metabolism; Folate biosynthesis; Atrazine degradation; Porphyrin metabolism; Terpenoid backbone biosynthesis; Limonene degradation; Carotenoid biosynthesis; Pinene, camphor and geraniol degradation; Nitrogen metabolism; Sulfur metabolism; Caprolactam degradation; Degradation of flavonoids; Steroid degradation; Biosynthesis of various antibiotics; Biosynthesis of various plant secondary metabolites; Biosynthesis of unsaturated fatty acids; Biosynthesis of siderophore group nonribosomal peptides; Biosynthesis of vancomycin group antibiotics; Biosynthesis of type II polyketide backbone; Biosynthesis of type II polyketide products; Biosynthesis of enediyne antibiotics
